A KEGG organism pathway
Organism: Bordetella bronchiseptica 253 (Prokaryotes > Bacteria > Betaproteobacteria > Bordetella)
Genes are placed on KEGG's reference pathway by orthology. The organism may not use every step.

## Reaction sequence 1
1. Oxaloacetate + Propanoyl-CoA <=> 2-Methylcitrate. 2-Methylcitrate + CoA <=> Propanoyl-CoA + Oxaloacetate + H2O (R00931, EC 2.3.3.5). Catalysed by 2-methylcitrate synthase: prpC (BN112_4730).
2. 2-Methylcitrate => 2-Methyl-trans-aconitate. 2-Methylcitrate <=> 2-Methyl-trans-aconitate + H2O (R11263, EC 4.2.1.117). Catalysed by 2-methylcitrate dehydratase (2-methyl-trans-aconitate forming): acnA (BN112_4729).
3. 2-Methyl-trans-aconitate <=> (Z)-But-2-ene-1,2,3-tricarboxylate (R11264, EC 5.3.3.-). Catalysed by 2-methylaconitate isomerase: BN112_4728.
* Alternative to steps 2-3: 2-Methylcitrate => (Z)-But-2-ene-1,2,3-tricarboxylate. 2-Methylcitrate <=> (Z)-But-2-ene-1,2,3-tricarboxylate + H2O (R04424, EC 4.2.1.79). Catalysed by 2-methylcitrate dehydratase: prpD (BN112_4727).
4. (Z)-But-2-ene-1,2,3-tricarboxylate <=> (2S,3R)-3-Hydroxybutane-1,2,3-tricarboxylate. (2S,3R)-3-Hydroxybutane-1,2,3-tricarboxylate <=> (Z)-But-2-ene-1,2,3-tricarboxylate + H2O (R04425, EC 4.2.1.99). Catalysed by aconitate hydratase 2 / 2-methylisocitrate dehydratase: acnB (BN112_1665).
5. (2S,3R)-3-Hydroxybutane-1,2,3-tricarboxylate <=> Succinate. (2S,3R)-3-Hydroxybutane-1,2,3-tricarboxylate <=> Pyruvate + Succinate (R00409, EC 4.1.3.30). Catalysed by methylisocitrate lyase: prpB (BN112_4731).
6. Succinate => Fumarate. Quinone + Succinate <=> Hydroquinone + Fumarate (R02164, EC 1.3.5.1). Catalysed by succinate dehydrogenase flavoprotein subunit: sdhA (BN112_4736); succinate dehydrogenase iron-sulfur subunit: sdhB (BN112_4737); succinate dehydrogenase cytochrome b subunit: sdhC (BN112_4734); succinate dehydrogenase membrane anchor subunit: sdhD (BN112_4735).
7. Fumarate => (S)-Malate. (S)-Malate <=> Fumarate + H2O (R01082, EC 4.2.1.2). Catalysed by fumarate hydratase, class I: BN112_4322; fumarate hydratase subunit alpha: BN112_3058; fumarate hydratase subunit beta: BN112_3059; fumarate hydratase, class II: fumC (BN112_4349).
8. (S)-Malate => Oxaloacetate. (S)-Malate + NAD+ <=> Oxaloacetate + NADH + H+ (R00342, EC 1.1.1.37). Catalysed by malate dehydrogenase: mdH (BN112_4732).

## Further reactions
* Propenoyl-CoA <=> 3-Hydroxypropionyl-CoA. 3-Hydroxypropionyl-CoA <=> Propenoyl-CoA + H2O (R03045, EC 4.2.1.17). Catalysed by enoyl-CoA hydratase: BN112_3809; 3-hydroxyacyl-CoA dehydrogenase / enoyl-CoA hydratase / 3-hydroxybutyryl-CoA epimerase: BN112_1721.
* 3-Oxopropanoate => Acetyl-CoA. 3-Oxopropanoate + CoA + NAD+ <=> Acetyl-CoA + CO2 + NADH + H+ (R00705, EC 1.2.1.18, 1.2.1.27). Catalysed by malonate-semialdehyde dehydrogenase (acetylating) / methylmalonate-semialdehyde dehydrogenase: mmsA (BN112_2574), BN112_0738, BN112_4683.
* 3-Oxopropanoate => Acetyl-CoA. 3-Oxopropanoate + CoA + NADP+ <=> Acetyl-CoA + CO2 + NADPH + H+ (R00706, EC 1.2.1.18). Catalysed by malonate-semialdehyde dehydrogenase (acetylating) / methylmalonate-semialdehyde dehydrogenase: mmsA, BN112_0738, BN112_4683.
* Propanoyl-CoA <=> Propionyladenylate. Propionyladenylate + CoA <=> AMP + Propanoyl-CoA (R00926, EC 6.2.1.1, 6.2.1.17). Catalysed by acetyl-CoA synthetase: BN112_2824, BN112_2301, BN112_4690, BN112_4721; propionyl-CoA synthetase: prpE (BN112_4687).
* Propionyladenylate <=> Propanoate. ATP + Propanoate <=> Diphosphate + Propionyladenylate (R01354, EC 6.2.1.1, 6.2.1.17). Catalysed by acetyl-CoA synthetase: BN112_2824, BN112_2301, BN112_4690, BN112_4721; propionyl-CoA synthetase: prpE.
* Propanoate <=> Propanoyl-CoA. ATP + Propanoate + CoA <=> ADP + Orthophosphate + Propanoyl-CoA (R00920, EC 6.2.1.13). Catalysed by acetate---CoA ligase (ADP-forming) subunit beta: BN112_2767; acetate---CoA ligase (ADP-forming): BN112_3714, BN112_1757, BN112_1880.
* Propanoyl phosphate <=> Propanoyl-CoA. Propanoyl-CoA + Orthophosphate <=> Propanoyl phosphate + CoA (R00921, EC 2.3.1.8). Catalysed by phosphate acetyltransferase: BN112_2074.
* Enzyme N6-(dihydrolipoyl)lysine => Enzyme N6-(lipoyl)lysine. Enzyme N6-(dihydrolipoyl)lysine + NAD+ <=> Enzyme N6-(lipoyl)lysine + NADH + H+ (R07618, EC 1.8.1.4). Catalysed by dihydrolipoyl dehydrogenase: BN112_0812, lpdA (BN112_0355), odhL (BN112_4749), lpdA (BN112_3728).
* Propanoate <=> Propanoyl phosphate. ATP + Propanoate <=> ADP + Propanoyl phosphate (R01353, EC 2.7.2.1). Catalysed by acetate kinase: ackA (BN112_2075).
* Propenoyl-CoA => Propanoyl-CoA. Propanoyl-CoA + NADP+ <=> Propenoyl-CoA + NADPH + H+ (R00919, EC 1.3.1.-). Catalysed by acrylyl-CoA reductase (NADPH): BN112_2952, BN112_3627, BN112_3674.
* 3-Oxopropanoate <=> beta-Alanine. L-Alanine + 3-Oxopropanoate <=> Pyruvate + beta-Alanine (R00907, EC 2.6.1.18). Catalysed by beta-alanine--pyruvate transaminase: BN112_2573.
* beta-Alanine <=> 3-Oxopropanoate. beta-Alanine + 2-Oxoglutarate <=> 3-Oxopropanoate + L-Glutamate (R00908, EC 2.6.1.19). Catalysed by 4-aminobutyrate aminotransferase / (S)-3-amino-2-methylpropionate transaminase / 5-aminovalerate transaminase: BN112_1635.
* Acetyl-CoA => Malonyl-CoA. ATP + Acetyl-CoA + HCO3- <=> ADP + Orthophosphate + Malonyl-CoA (R00742, EC 6.4.1.2). Catalysed by acetyl-CoA carboxylase, biotin carboxylase subunit: accC (BN112_1884), accC (BN112_0505), accC (BN112_3687), fabG (BN112_4033); acetyl-CoA carboxylase carboxyl transferase subunit alpha: accA (BN112_1778); acetyl-CoA carboxylase carboxyl transferase subunit beta: accD (BN112_4643); acetyl-CoA carboxylase biotin carboxyl carrier protein: BN112_1890, accB (BN112_3688), BN112_3689, fabE (BN112_4032), madF (BN112_0504), BN112_1882.
* Malonyl-CoA => Acetyl-CoA. Malonyl-CoA <=> Acetyl-CoA + CO2 (R00233, EC 4.1.1.9). Catalysed by malonyl-CoA decarboxylase: BN112_1164.
* (S)-Methylmalonate semialdehyde => Propanoyl-CoA. (S)-Methylmalonate semialdehyde + CoA + NAD+ <=> Propanoyl-CoA + CO2 + NADH + H+ (R00935, EC 1.2.1.27). Catalysed by malonate-semialdehyde dehydrogenase (acetylating) / methylmalonate-semialdehyde dehydrogenase: mmsA, BN112_0738, BN112_4683.
* Succinate <=> Succinyl-CoA. ATP + Succinate + CoA <=> ADP + Orthophosphate + Succinyl-CoA (R00405, EC 6.2.1.5). Catalysed by succinyl-CoA synthetase alpha subunit: sucD (BN112_1435); succinyl-CoA synthetase beta subunit: sucC (BN112_1436).
* 2-Hydroxybutanoic acid <=> 2-Oxobutanoate. 2-Hydroxybutanoic acid + NAD+ <=> 2-Oxobutanoate + NADH + H+ (R01000, EC 1.1.1.27). Catalysed by L-lactate dehydrogenase: ldh (BN112_3898).

## Compounds on the reference map, across all species
Acetyl-CoA; Succinate; Thiamin diphosphate; Malonyl-CoA; Succinyl-CoA; beta-Alanine; Propanoyl-CoA; 2-Oxobutanoate; Glycerone phosphate; Propanoate; (S)-Lactate; 3-Oxopropanoate; (S)-Lactaldehyde; Propanal; Acrylic acid; Methylglyoxal; Propane-1,2-diol; (S)-Methylmalonyl-CoA; Propynoate; Lactoyl-CoA; Propenoyl-CoA; 3-Hydroxypropanoate; (R)-Methylmalonyl-CoA; Methylmalonate; 2-Methylcitrate; beta-Alanyl-CoA; Propanoyl phosphate; (Z)-But-2-ene-1,2,3-tricarboxylate; (2S,3R)-3-Hydroxybutane-1,2,3-tricarboxylate; Hydroxyacetone; 3-Hydroxypropionyl-CoA; Propane-1-ol; Propionyladenylate; 2-Hydroxybutanoic acid; 3-Oxopropionyl-CoA; (S)-Methylmalonate semialdehyde; Enzyme N6-(lipoyl)lysine; Enzyme N6-(dihydrolipoyl)lysine; 2-(alpha-Hydroxypropyl)thiamine diphosphate; Enzyme N6-(S-propyldihydrolipoyl)lysine; 2-Methyl-trans-aconitate

The pathway described above: Propanoate metabolism - Bordetella bronchiseptica 253
KEGG pathway bbh00640
Class: Metabolism > Carbohydrate metabolism

## Modules complete in this genome
* Methylcitrate cycle (M00982)

## Related pathways
* Glycolysis / Gluconeogenesis; Citrate cycle (TCA cycle); Glycine, serine and threonine metabolism; Cysteine and methionine metabolism; Valine, leucine and isoleucine degradation; beta-Alanine metabolism; Pyruvate metabolism; C5-Branched dibasic acid metabolism; Pantothenate and CoA biosynthesis
